gondoate biosynthesis (anaerobic) in an organism or community that the file does not name
Subsystem of Rectum.out.p_ctg.gfa.seq.fa.len.linear.fa.bin.721 (ParkinsonLab/ChickenGIT_modeling), a genome-scale metabolic model of an organism or community that the file does not name. It holds 45 reactions and 5 genes.

1. Dodecanoyl-[acyl-carrier protein]:malonyl-CoA C-acyltransferase(decarboxylating, oxoacyl- and enoyl-reducing) (rxn05324_c0), EC 1.3.1.9
   H+ + NADH + (2E)-Dodecenoyl-[acp] => NAD + Dodecanoyl-ACP  (cytosol)
   Genes: sequence_2_871142_872041 or sequence_2_873141_874073 or sequence_2_874156_874815
   KEGG R04724; MetaNetX MNXR109080

2. dodecanoyl-[acyl-carrier-protein]:malonyl-[acyl-carrier-protein] C-acyltransferase (decarboxylating) (rxn05345_c0), EC 2.3.1.179, 2.3.1.41
   H+ + Dodecanoyl-ACP + Malonyl-acyl-carrierprotein- => CO2 + 3-oxotetradecanoyl-acp + ACP  (cytosol)
   Genes: sequence_2_870204_871118 or sequence_2_873141_874073 or sequence_2_874156_874815 or sequence_2_874856_876079
   KEGG R04726; MetaNetX MNXR109082

3. (3R)-3-Hydroxybutanoyl-[acyl-carrier-protein] hydro-lyase (rxn05329_c0), EC 4.2.1.59, 4.2.1.58, 4.2.1.60, 4.2.1.61
   (R)-3-Hydroxybutanoyl-[acyl-carrier protein] => H2O + But-2-enoyl-[acyl-carrier protein]  (cytosol)
   KEGG R04428; MetaNetX MNXR94886

4. Butyryl-[acyl-carrier protein]:malonyl-CoA C-acyltransferase(decarboxylating, oxoacyl- and enoyl-reducing) (rxn05322_c0), EC 1.3.1.9
   H+ + NADH + But-2-enoyl-[acyl-carrier protein] => NAD + Butyryl-ACP  (cytosol)
   Genes: sequence_2_871142_872041 or sequence_2_873141_874073 or sequence_2_874156_874815
   KEGG R04429; MetaNetX MNXR108883

5. butyryl-[acyl-carrier protein]:malonyl-[acyl-carrier-protein] C-acyltransferase (decarboxylating) (rxn05346_c0), EC 2.3.1.179, 2.3.1.41
   H+ + Butyryl-ACP + Malonyl-acyl-carrierprotein- => CO2 + 3-Oxohexanoyl-[acp] + ACP  (cytosol)
   Genes: sequence_2_870204_871118 or sequence_2_873141_874073 or sequence_2_874156_874815 or sequence_2_874856_876079
   KEGG R04952; MetaNetX MNXR109245

6. 3-hydroxyacyl-[acyl-carrier-protein] dehydratase (n-C4:0) (rxn07981_c0), EC 4.2.1.59, 4.2.1.58, 4.2.1.60, 4.2.1.61
   (R)-3-Hydroxyacyl-[acyl-carrier protein] <=> H2O + But-2-enoyl-[acyl-carrier protein]  (cytosol)

7. (3R)-3-Hydroxybutanoyl-[acyl-carrier-protein] hydro-lyase (rxn05330_c0), EC 2.3.1.85, 2.3.1.86
   D-3-Hydroxyhexanoyl-[acp] <=> H2O + (2E)-Hexenoyl-[acp]  (cytosol)
   Genes: sequence_2_873141_874073 or sequence_2_874156_874815
   KEGG R04954; MetaNetX MNXR94887

8. Hexanoyl-[acyl-carrier protein]:malonyl-CoA C-acyltransferase(decarboxylating, oxoacyl- and enoyl-reducing) (rxn05326_c0), EC 1.3.1.9
   H+ + NADH + (2E)-Hexenoyl-[acp] => NAD + Hexanoyl-ACP  (cytosol)
   Genes: sequence_2_871142_872041 or sequence_2_873141_874073 or sequence_2_874156_874815
   KEGG R04955; MetaNetX MNXR109246

9. hexanoyl-[acyl-carrier protein]:malonyl-[acyl-carrier-protein] C-acyltransferase (decarboxylating) (rxn05350_c0), EC 2.3.1.179, 2.3.1.41
   H+ + Hexanoyl-ACP + Malonyl-acyl-carrierprotein- => CO2 + 3-oxooctanoyl-acp + ACP  (cytosol)
   Genes: sequence_2_870204_871118 or sequence_2_873141_874073 or sequence_2_874156_874815 or sequence_2_874856_876079
   KEGG R04957; MetaNetX MNXR109248

10. (3R)-3-Hydroxypalmitoyl-[acyl-carrier-protein] hydro-lyase (rxn05332_c0), EC 2.3.1.85, 2.3.1.86
   R-3-hydroxypalmitoyl-acyl-carrierprotein- <=> H2O + (2E)-Hexadecenoyl-[acp]  (cytosol)
   Genes: sequence_2_873141_874073 or sequence_2_874156_874815
   KEGG R04544; MetaNetX MNXR94881

11. Hexadecanoyl-[acyl-carrier protein]:malonyl-CoA C-acyltransferase(decarboxylating, oxoacyl- and enoyl-reducing) (rxn05328_c0), EC 1.3.1.9
   H+ + NADH + (2E)-Hexadecenoyl-[acp] => NAD + hexadecanoyl-acp  (cytosol)
   Genes: sequence_2_871142_872041 or sequence_2_873141_874073 or sequence_2_874156_874815
   KEGG R04969; MetaNetX MNXR109258

12. trans hexadecenoyl-[acp] reductase (rxn08392_c0), EC 1.3.1.9
   H+ + NADH + (2E)-Hexadecenoyl-[acp] => NAD + Palmitoyl-ACP  (cytosol)
   Genes: sequence_2_871142_872041

13. 3-oxoacyl-[acyl-carrier-protein] synthase (n-C18:0) (rxn08001_c0), EC 2.3.1.179, 2.3.1.41
   H+ + Malonyl-acyl-carrierprotein- + Palmitoyl-ACP => CO2 + ACP + 3-Oxooctadecanoyl-[acyl-carrier protein]  (cytosol)
   Genes: sequence_2_874856_876079

14. (3R)-3-Hydroxybutanoyl-[acyl-carrier-protein] hydro-lyase (rxn05333_c0), EC 2.3.1.85, 2.3.1.86
   (R)-3-Hydroxydecanoyl-[acyl-carrier protein] <=> H2O + (2E)-Decenoyl-[acp]  (cytosol)
   Genes: sequence_2_873141_874073 or sequence_2_874156_874815
   KEGG R04535; MetaNetX MNXR94876

15. Decanoyl-[acyl-carrier protein]:malonyl-CoA C-acyltransferase(decarboxylating, oxoacyl- and enoyl-reducing) (rxn05327_c0), EC 1.3.1.9
   H+ + NADH + (2E)-Decenoyl-[acp] => NAD + Decanoyl-ACP  (cytosol)
   Genes: sequence_2_871142_872041 or sequence_2_873141_874073 or sequence_2_874156_874815
   KEGG R04961; MetaNetX MNXR109252

16. Decanoyl-[acyl-carrier protein]:malonyl-[acyl-carrier-protein] C-acyltransferase (decarboxylating) (rxn05348_c0), EC 2.3.1.179, 2.3.1.41
   H+ + Decanoyl-ACP + Malonyl-acyl-carrierprotein- => CO2 + 3-oxododecanoyl-acp + ACP  (cytosol)
   Genes: sequence_2_870204_871118 or sequence_2_873141_874073 or sequence_2_874156_874815 or sequence_2_874856_876079
   KEGG R04963; MetaNetX MNXR109254

17. (3R)-3-Hydroxybutanoyl-[acyl-carrier-protein] hydro-lyase (rxn05334_c0), EC 2.3.1.85, 2.3.1.86
   (R)-3-Hydroxyoctanoyl-[acyl-carrier protein] => H2O + (2E)-Octenoyl-[acp]  (cytosol)
   Genes: sequence_2_873141_874073 or sequence_2_874156_874815
   KEGG R04537; MetaNetX MNXR94888

18. Octanoyl-[acyl-carrier protein]:malonyl-CoA C-acyltransferase(decarboxylating, oxoacyl- and enoyl-reducing) (rxn05325_c0), EC 1.3.1.9
   H+ + NADH + (2E)-Octenoyl-[acp] => NAD + Octanoyl-ACP  (cytosol)
   Genes: sequence_2_871142_872041 or sequence_2_873141_874073 or sequence_2_874156_874815
   KEGG R04958; MetaNetX MNXR109249

19. Octanoyl-[acyl-carrier protein]:malonyl-[acyl-carrier-protein] C-acyltransferase (decarboxylating) (rxn05343_c0), EC 2.3.1.179, 2.3.1.41
   H+ + Octanoyl-ACP + Malonyl-acyl-carrierprotein- => CO2 + 3-oxodecanoyl-acp + ACP  (cytosol)
   Genes: sequence_2_870204_871118 or sequence_2_873141_874073 or sequence_2_874156_874815 or sequence_2_874856_876079
   KEGG R04960; MetaNetX MNXR109251

20. (3R)-3-Hydroxypalmitoyl-[acyl-carrier-protein] hydro-lyase (rxn05335_c0), EC 2.3.1.85, 2.3.1.86
   HMA <=> H2O + (2E)-Tetradecenoyl-[acp]  (cytosol)
   Genes: sequence_2_873141_874073 or sequence_2_874156_874815
   KEGG R04568; MetaNetX MNXR94879

21. Tetradecanoyl-[acyl-carrier protein]:malonyl-CoA C-acyltransferase(decarboxylating, oxoacyl- and enoyl-reducing) (rxn05323_c0), EC 1.3.1.9
   H+ + NADH + (2E)-Tetradecenoyl-[acp] => NAD + Myristoyl-ACP  (cytosol)
   Genes: sequence_2_871142_872041 or sequence_2_873141_874073 or sequence_2_874156_874815
   KEGG R04966; MetaNetX MNXR109255

22. Tetradecanoyl-[acyl-carrier protein]:malonyl-[acyl-carrier-protein] C-acyltransferase (decarboxylating) (rxn05344_c0), EC 2.3.1.179, 2.3.1.41
   H+ + Myristoyl-ACP + Malonyl-acyl-carrierprotein- => CO2 + 3-oxohexadecanoyl-acp + ACP  (cytosol)
   Genes: sequence_2_870204_871118 or sequence_2_873141_874073 or sequence_2_874156_874815 or sequence_2_874856_876079
   KEGG R04968; MetaNetX MNXR109257

23. acyl-[acyl-carrier-protein]:NAD+ oxidoreductase (rxn05994_c0), EC 1.3.1.9
   H+ + NADH + trans-2,3-Dehydroacyl-[acyl-carrier protein] => NAD + Acyl-[acyl-carrier protein]  (cytosol)
   Genes: sequence_2_871142_872041
   KEGG R01403; MetaNetX MNXR106970

24. (3R)-3-Hydroxypalmitoyl-[acyl-carrier protein] hydro-lyase (rxn06698_c0), EC 4.2.1.59, 4.2.1.58, 4.2.1.60, 4.2.1.61
   R-3-hydroxypalmitoyl-acyl-carrierprotein- <=> H2O + 2-Hexadecenoyl-[acyl-carrier protein]  (cytosol)

25. rxn07579 (rxn07579_c0), EC 1.3.1.9
   H+ + NADH + (2E)-Octadecenoyl-[acp] => NAD + Stearoyl-[acyl-carrier protein]  (cytosol)
   Genes: sequence_2_871142_872041
   KEGG R07765; MetaNetX MNXR111353

26. 3-hydroxyacyl-[acyl-carrier-protein] dehydratase (n-C12:1) (rxn07976_c0), EC 4.2.1.59, 4.2.1.58, 4.2.1.60, 4.2.1.61
   (R)-3-hydroxy-cis-dodec-5-enoyl-[acyl-carrier protein] => H2O + trans-3-cis-5-dodecenoyl-[acyl-carrier protein]  (cytosol)

27. enoyl-[acyl-carrier-protein] reductase (NADH) (n-C12:1) (rxn08386_c0), EC 1.3.1.9
   H+ + NADH + trans-3-cis-5-dodecenoyl-[acyl-carrier protein] <=> NAD + cis-dodec-5-enoyl-[acyl-carrier protein]  (cytosol)
   Genes: sequence_2_871142_872041

28. 3-oxoacyl-[acyl-carrier-protein] synthase (n-C14:1) (rxn07998_c0), EC 2.3.1.179, 2.3.1.41
   H+ + Malonyl-acyl-carrierprotein- + cis-dodec-5-enoyl-[acyl-carrier protein] => CO2 + ACP + 3-oxo-cis-myristol-7-eoyl-[acyl-carrier protein]  (cytosol)
   Genes: sequence_2_874856_876079

29. 3-hydroxyacyl-[acyl-carrier-protein] dehydratase (n-C14:1) (rxn07977_c0), EC 4.2.1.59, 4.2.1.58, 4.2.1.60, 4.2.1.61
   (R)-3-hydroxy-cis-myristol-7-eoyl-[acyl-carrier protein] => H2O + trans-3-cis-7-myristoleoyl-[acyl-carrier protein]  (cytosol)

30. enoyl-[acyl-carrier-protein] reductase (NADH) (n-C14:1) (rxn08390_c0), EC 1.3.1.9
   H+ + NADH + trans-3-cis-7-myristoleoyl-[acyl-carrier protein] <=> NAD + Tetradecenoyl-ACP  (cytosol)
   Genes: sequence_2_871142_872041

31. 3-oxoacyl-[acyl-carrier-protein] synthase (n-C16:1) (rxn08000_c0), EC 2.3.1.179, 2.3.1.41
   H+ + Malonyl-acyl-carrierprotein- + Tetradecenoyl-ACP => CO2 + ACP + 3-oxo-cis-palm-9-eoyl-[acyl-carrier protein]  (cytosol)
   Genes: sequence_2_874856_876079

32. 3-hydroxyacyl-[acyl-carrier-protein] dehydratase (n-C16:1) (rxn07978_c0), EC 4.2.1.59, 4.2.1.58, 4.2.1.60, 4.2.1.61
   (R)-3-hydroxy-cis-palm-9-eoyl-[acyl-carrier protein] => H2O + trans-3-cis-9-palmitoleoyl-[acyl-carrier protein]  (cytosol)

33. enoyl-[acyl-carrier-protein] reductase (NADH) (n-C16:1) (rxn08394_c0), EC 1.3.1.9
   H+ + NADH + trans-3-cis-9-palmitoleoyl-[acyl-carrier protein] <=> NAD + Hexadecenoyl-ACP  (cytosol)
   Genes: sequence_2_871142_872041

34. 3-oxoacyl-[acyl-carrier-protein] synthase (n-C18:1) (rxn08002_c0), EC 2.3.1.179, 2.3.1.41
   H+ + Malonyl-acyl-carrierprotein- + Hexadecenoyl-ACP => CO2 + ACP + 3-oxo-cis-vacc-11-enoyl-[acyl-carrier protein]  (cytosol)
   Genes: sequence_2_874856_876079

35. 3-hydroxyacyl-[acyl-carrier-protein] dehydratase (n-C18:0) (rxn07979_c0), EC 4.2.1.59, 4.2.1.58, 4.2.1.60, 4.2.1.61
   R-3-Hydroxyoctadecanoyl-acyl-carrierprotein- => H2O + trans-octadec-2-enoyl-[acyl-carrier protein]  (cytosol)
   KEGG R07764; MetaNetX MNXR94883

36. 3-hydroxyacyl-[acyl-carrier-protein] dehydratase (n-C18:1) (rxn07980_c0), EC 4.2.1.59, 4.2.1.58, 4.2.1.60, 4.2.1.61
   (R)-3-hydroxy-cis-vacc-11-enoyl-[acyl-carrier protein] => H2O + trans-3-cis-11-vacceoyl-[acyl-carrier protein]  (cytosol)

37. enoyl-[acyl-carrier-protein] reductase (NADH) (n-C18:1) (rxn08398_c0), EC 1.3.1.9
   H+ + NADH + trans-3-cis-11-vacceoyl-[acyl-carrier protein] <=> NAD + Octadecenoyl-ACP  (cytosol)
   Genes: sequence_2_871142_872041

38. 3-oxoacyl-[acyl-carrier-protein] synthase (n-C12:1) (rxn07997_c0), EC 2.3.1.179, 2.3.1.41
   H+ + Malonyl-acyl-carrierprotein- + cis-dec-3-enoyl-[acyl-carrier protein] => CO2 + ACP + 3-oxo-cis-dodec-5-enoyl-[acyl-carrier protein]  (cytosol)
   Genes: sequence_2_874856_876079

39. b-ketoacyl synthetase (Iso-C14:0) (rxn13667_c0), EC 2.3.1.179, 2.3.1.41
   12 H+ + 8 NADPH + 4 Malonyl-acyl-carrierprotein- + Iso-C6:0 ACP => 4 H2O + 4 CO2 + 8 NADP + 4 ACP + Iso-C14:0 ACP  (cytosol)
   Genes: sequence_2_874856_876079

40. b-ketoacyl synthetase (Iso-C15:0) (rxn13668_c0), EC 2.3.1.179, 2.3.1.41
   12 H+ + 8 NADPH + 4 Malonyl-acyl-carrierprotein- + Iso-C7:0 ACP => 4 H2O + 4 CO2 + 8 NADP + 4 ACP + iso-C15:0 ACP  (cytosol)
   Genes: sequence_2_874856_876079

41. b-ketoacyl synthetase (C15:0) (rxn13669_c0), EC 2.3.1.179, 2.3.1.41
   15 H+ + 10 NADPH + 5 Malonyl-acyl-carrierprotein- + Fatty Acid (n-C5:0 ACP) => 5 H2O + 5 CO2 + 10 NADP + 5 ACP + pentadecanoyl-ACP (n-C15:0ACP)  (cytosol)
   Genes: sequence_2_874856_876079

42. b-ketoacyl synthetase (Iso-C16:0) (rxn13671_c0), EC 2.3.1.179, 2.3.1.41
   15 H+ + 10 NADPH + 5 Malonyl-acyl-carrierprotein- + Iso-C6:0 ACP => 5 H2O + 5 CO2 + 10 NADP + 5 ACP + Iso-C16:0 ACP  (cytosol)
   Genes: sequence_2_874856_876079

43. b-ketoacyl synthetase (C17:0) (rxn13673_c0), EC 2.3.1.179, 2.3.1.41
   18 H+ + 12 NADPH + 6 Malonyl-acyl-carrierprotein- + Fatty Acid (n-C5:0 ACP) => 6 H2O + 6 CO2 + 12 NADP + 6 ACP + heptadecanoyl-ACP (n-C17:0ACP)  (cytosol)
   Genes: sequence_2_874856_876079

44. MALONYL-ACPDECARBOX-RXN (rxn27984_c0), EC 2.3.1.179, 2.3.1.41
   H+ + Malonyl-acyl-carrierprotein- => CO2 + Acetyl-ACP  (cytosol)
   Genes: sequence_2_874856_876079

45. Acyl-[acyl-carrier-protein]:malonyl-[acyl-carrier-protein] C-acyltransferase (decarboxylating) (rxn05347_c0), EC 2.3.1.179, 2.3.1.41
   H+ + Malonyl-acyl-carrierprotein- + Acetyl-ACP => CO2 + Acetoacetyl-ACP + ACP  (cytosol)
   Genes: sequence_2_870204_871118 or sequence_2_873141_874073 or sequence_2_874156_874815 or sequence_2_874856_876079
   KEGG R04355; MetaNetX MNXR100912

Genes: sequence_2_871142_872041, sequence_2_873141_874073, sequence_2_874156_874815, sequence_2_870204_871118, sequence_2_874856_876079